One subsystem of AGORA2 Bacillus cereus m1293, a genome-scale metabolic model of Bacillus cereus m1293, version 2.01: 26 reactions and 17 genes.

1. Chorismate pyruvate lyase, EC 4.1.3.40
   chorismate -> 4-hydroxybenzoate + Pyruvate  (cytosol)

2. Hydroxybenzoate octaprenyltransferase, EC 2.5.1.39
   4-hydroxybenzoate + all-trans-Octaprenyl diphosphate -> 3-Octaprenyl-4-hydroxybenzoate + Diphosphate  (cytosol)

3. Octaprenyl-hydroxybenzoate decarboxylase, EC 4.1.1.-
   3-Octaprenyl-4-hydroxybenzoate + H+ -> 2-Octaprenylphenol + CO2  (cytosol)

4. 2-Octaprenylphenol hydroxylase (anaerobic)
   2-Octaprenylphenol + 2 ATP + 3 H2O + NAD+ -> 2-Octaprenyl-6-hydroxyphenol + 2 ADP + 3 H+ + NADH + 2 phosphate  (cytosol)

5. 2-octaprenyl-6-hydroxyphenol methylase, EC 2.1.1.222, 2.1.1.64
   2-Octaprenyl-6-hydroxyphenol + S-Adenosyl-L-methionine -> 2-Octaprenyl-6-methoxyphenol + S-Adenosyl-L-homocysteine + H+  (cytosol)
   Genes: BCERE0001_RS05785 or WP_000428849.1

6. 2-octaprenyl-6-methoxyphenol hydroxylase (anaerobic), EC 1.14.13.-
   2-Octaprenyl-6-methoxyphenol + 2 ATP + 3 H2O + NAD+ -> 2-Octaprenyl-6-methoxy-1,4-benzoquinol + 2 ADP + 3 H+ + NADH + 2 phosphate  (cytosol)

7. 2-Octaprenyl-6-methoxy-benzoquinol methylase, EC 2.1.1.201
   2-Octaprenyl-6-methoxy-1,4-benzoquinol + S-Adenosyl-L-methionine -> 2-Octaprenyl-3-methyl-6-methoxy- 1,4-benzoquinol + S-Adenosyl-L-homocysteine + H+  (cytosol)

8. 2-Octaprenyl-3-methyl-6-methoxy-1,4-benzoquinol hydroxylase (anaerobic), EC 1.14.13.-
   2-Octaprenyl-3-methyl-6-methoxy- 1,4-benzoquinol + 2 ATP + 3 H2O + NAD+ -> 2-Octaprenyl-3-methyl-5-hydroxy-6-methoxy-1,4-benzoquinol + 2 ADP + 3 H+ + NADH + 2 phosphate  (cytosol)

9. 3-Dimethylubiquinonol 3-methyltransferase, EC 2.1.1.64
   2-Octaprenyl-3-methyl-5-hydroxy-6-methoxy-1,4-benzoquinol + S-Adenosyl-L-methionine -> S-Adenosyl-L-homocysteine + H+ + Ubiquinol-8  (cytosol)

10. S-adenosylmethione,2-demthylmenaquinone methyltransferase (menaquinone 7)
   S-Adenosyl-L-homocysteine + Menaquinol 7 + NADP+ -> 2-Demethylmenaquinone 7 + S-Adenosyl-L-methionine + NADPH  (cytosol)

11. 1,4-dihydroxy-2-naphthoate polyprenyltransferase, EC 2.5.1.74
   2-Demethylmenaquinone 7 + CO2 + NADH + Diphosphate -> 1,4-Dihydroxy-2-naphthoate + all-trans-Heptaprenyl diphosphate + NAD+  (cytosol)

12. 1,4-dihydroxy-2-naphthoate octaprenyltransferase (EC 2.5.1.74)
   1,4-Dihydroxy-2-naphthoate + Phytyl diphosphate <-> CO2 + Demethylphylloquinone + H+ + Diphosphate  (cytosol)
   Genes: WP_000425747.1

13. 2-heptaprenyl-1,4-naphthoquinone methyltransferase (EC 2.1.1.163), EC 2.1.1.-
   S-Adenosyl-L-methionine + Demethylphylloquinone <-> S-Adenosyl-L-homocysteine + H+ + phylloquinone  (cytosol)
   Genes: (BCERE0001_RS02835 or BCERE0001_RS15020) or (WP_000428849.1 or BCERE0001_RS05785)

14. 1,4-dihydroxy-2-naphthoate octaprenyltransferase
   1,4-Dihydroxy-2-naphthoate + all-trans-Octaprenyl diphosphate -> 2-Demethylmenaquinone 8 + CO2 + H+ + Diphosphate  (cytosol)
   Genes: 526973.3.730.peg

15. S-adenosylmethione:2-demthylmenaquinone methyltransferase (menaquinone 8)
   2-Demethylmenaquinone 8 + S-Adenosyl-L-methionine -> S-Adenosyl-L-homocysteine + H+ + Menaquinone 8  (cytosol)
   Genes: BCERE0001_RS02835 or BCERE0001_RS15020

16. 1,4-dihydroxy-2-naphthoate octaprenyltransferase, EC 2.5.1.74
   1,4-Dihydroxy-2-naphthoate + H+ + all-trans-Octaprenyl diphosphate -> 2-Demethylmenaquinol 8 + CO2 + Diphosphate  (cytosol)
   Genes: WP_000425747.1

17. S-adenosylmethione:2-demthylmenaquinole methyltransferase (menaquinone 8), EC 2.1.1.163
   2-Demethylmenaquinol 8 + S-Adenosyl-L-methionine -> S-Adenosyl-L-homocysteine + H+ + Menaquinol 8  (cytosol)

18. 2 succinyl 6 hydroxy 2 4 cyclohexadiene 1 carboxylate synthase, EC 4.2.99.20, 2.2.1.9
   2-Oxoglutarate + H+ + Isochorismate <-> 2-Succinyl-6-hydroxy-2,4-cyclohexadiene-1-carboxylate + CO2 + Pyruvate  (cytosol)

19. O-succinylbenzoate-CoA synthase, EC 4.2.1.-
   2-Succinyl-6-hydroxy-2,4-cyclohexadiene-1-carboxylate -> H2O + o-Succinylbenzoate  (cytosol)
   Genes: 526973.3.724.peg or 526973.3.3940.peg

20. o-succinylbenzoate-CoA ligase, EC 6.2.1.26
   ATP + CoA + o-Succinylbenzoate -> AMP + Diphosphate + O-Succinylbenzoyl-CoA  (cytosol)
   Genes: 526973.3.725.peg

21. 1,4-dihydroxy-2-naphthoyl-CoA synthase
   H+ + O-Succinylbenzoyl-CoA -> 1,4-Dihydroxy-2-naphthoyl-CoA + H2O  (cytosol)
   Genes: BCERE0001_RS23280 or (WP_000775434.1 or BCERE0001_RS11825)

22. 1,4-dihydroxy-2-naphthoyl-CoA hydrolase
   1,4-Dihydroxy-2-naphthoyl-CoA + H2O -> CoA + 1,4-Dihydroxy-2-naphthoate + H+  (cytosol)
   Genes: 526973.3.843.peg

23. naphthoate synthase, EC 4.1.3.36
   O-Succinylbenzoyl-CoA -> CoA + 1,4-Dihydroxy-2-naphthoate  (cytosol)
   Genes: 526973.3.726.peg

24. isochorismate synthase, EC 5.4.99.6
   chorismate <-> Isochorismate  (cytosol)
   Genes: 526973.3.729.peg

25. 2-succinyl-5-enolpyruvyl-6-hydroxy-3-cyclohexene-1-carboxylic-acid synthase, EC 2.2.1.9
   2-Oxoglutarate + H+ + Isochorismate -> 2-Succinyl-5-enolpyruvyl-6-hydroxy-3-cyclohexene-1-carboxylate + CO2  (cytosol)
   Genes: 526973.3.728.peg

26. 2-succinyl-6-hydroxy-2,4-cyclohexadiene-1-carboxylate synthase, EC 4.2.99.20
   2-Succinyl-5-enolpyruvyl-6-hydroxy-3-cyclohexene-1-carboxylate -> 2-Succinyl-6-hydroxy-2,4-cyclohexadiene-1-carboxylate + Pyruvate  (cytosol)
   Genes: 526973.3.727.peg

Genes: BCERE0001_RS02835, BCERE0001_RS15020, WP_000425747.1, 526973.3.730.peg, BCERE0001_RS23280, WP_000775434.1, BCERE0001_RS11825, 526973.3.729.peg, 526973.3.843.peg, 526973.3.726.peg, BCERE0001_RS05785, WP_000428849.1, 526973.3.728.peg, 526973.3.727.peg, 526973.3.725.peg, 526973.3.724.peg, 526973.3.3940.peg

Subsystem: Ubiquinone and other terpenoid-quinone biosynthesis